One subsystem of allOutput (diCenzo-GC/S_meliloti_pSymA_swapping), a genome-scale metabolic model of an organism or community that the file does not name: 31 reactions and 36 genes.
The model file names no subsystems; reactions are grouped by the subsystem or pathway that their identifiers have in BiGG, VMH, KEGG or MetaCyc, so a group may be only a fragment of its pathway.

- H2O + L-Arginine => Urea + Ornithine in the cytosol. L-Arginine amidinohydrolase (EC 3.5.3.1), encoded by (smc03091 or Annotated_BL225C.CDS.12134) or ((smc03091)).
- H2O + N-Acetylornithine <=> Acetate + Ornithine in the cytosol. N2-Acetyl-L-ornithine amidohydrolase (EC 3.5.1.14, 3.5.1.16), encoded by Annotated_BL225C.CDS.10615.
- H+ + Ornithine => Putrescine + CO2 in the cytosol. L-Ornithine carboxy-lyase (EC 4.1.1.17), encoded by (Annotated_BL225C.CDS.11340 or Annotated_BL225C.CDS.11341 or smc02983) or ((smc02983)).
- Putrescine + ATP + L-Glutamate <=> H+ + Phosphate + ADP + gamma-L-Glutamylputrescine in the cytosol. glutamate putrescine ligase (EC 6.3.1.11), encoded by smc01973 or smc01973.
- H2O + O2 + gamma-L-Glutamylputrescine <=> H2O2 + NH3 + gamma-glutamyl-gamma-butyraldehyde in the cytosol. gamma-glutamylputrescine oxidoreductase (EC 1.4.3.-, 1.4.3.M3), encoded by smc01972 or smc01972.
- NAD + H2O + gamma-glutamyl-gamma-butyraldehyde <=> NADH + 2 H+ + gamma-Glutamyl-GABA in the cytosol. gamma-glutamyl-gamma-aminobutyraldehyde dehydrogenase (EC 1.2.1.-), encoded by smc01971 or smc01971.
- Ornithine => H+ + NH3 + L-Proline in the cytosol. L-Ornithine ammonia-lyase(cyclizing) (EC 4.3.1.12), encoded by Annotated_BL225C.CDS.13611.
- NAD + L-Proline <=> NADH + H+ + 1-Pyrroline-5-carboxylate in the cytosol. L-Proline:NAD+ 5-oxidoreductase (EC 1.5.1.2), encoded by (Annotated_BL225C.CDS.13370 or smc02677) or ((smc02677)).
- NADP + L-Proline <=> NADPH + H+ + 1-Pyrroline-5-carboxylate in the cytosol. L-Proline:NADP+ 5-oxidoreductase (EC 1.5.1.2), encoded by (Annotated_BL225C.CDS.13370 or smc02677) or ((smc02677)).
- FAD + L-Proline <=> FADH2 + 1-Pyrroline-5-carboxylate in the cytosol. Proline dehydrogenase (EC 1.5.99.8), encoded by smc02181 or (smc02181).
- NADP + L-Proline <=> NADPH + H+ + 1-Pyrroline-2-carboxylate in the cytosol. L-proline:NADP+ 2-oxidoreductase (EC 1.5.1.1, 1.5.1.21), encoded by Annotated_BL225C.CDS.13120.
- O2 + D-Proline <=> H2O2 + 1-Pyrroline-2-carboxylate in the cytosol. D-Proline:oxygen oxidoreductase (deaminating) (EC 1.4.3.3), encoded by Annotated_BL225C.CDS.13114.
- Carbamoylphosphate + Ornithine => 2 H+ + Phosphate + Citrulline in the cytosol. Carbamoyl-phosphate:L-ornithine carbamoyltransferase (EC 2.1.3.3), encoded by (Annotated_BL225C.CDS.11349 or smc02137) or ((smc02137)).
- L-Glutamate + N-Acetylornithine <=> N-Acetyl-L-glutamate + Ornithine in the cytosol. N2-Acetyl-L-ornithine:L-glutamate N-acetyltransferase (EC 2.3.1.35), encoded by smc02450 or (smc02450).
- H+ + ATP + N-Acetyl-L-glutamate <=> ADP + n-acetylglutamyl-phosphate in the cytosol. ATP:N-acetyl-L-glutamate 5-phosphotransferase (EC 2.7.2.8), encoded by smc01726 or (smc01726).
- NADPH + n-acetylglutamyl-phosphate => NADP + Phosphate + 2-Acetamido-5-oxopentanoate in the cytosol. N-Acetyl-L-glutamate-5-semialdehyde:NADP+ 5-oxidoreductase (EC 1.2.1.38), encoded by smc01801 or (smc01801).
- 2-Oxoglutarate + N-Acetylornithine <=> L-Glutamate + 2-Acetamido-5-oxopentanoate in the cytosol. N2-Acetyl-L-ornithine:2-oxoglutarate aminotransferase (EC 2.6.1.11), encoded by (smc02138 or smc02413) or ((smc02138 or smc02413)).
- H+ + ATP + L-Glutamate <=> ADP + L-Glutamyl 5-phosphate in the cytosol. ATP:L-glutamate 5-phosphotransferase (EC 2.7.2.11), encoded by (smc03252 or smc03776) or ((smc03776)).
- NADPH + L-Glutamyl 5-phosphate => NADP + Phosphate + L-Glutamate5-semialdehyde in the cytosol. L-Glutamate-5-semialdehyde:NADP+ 5-oxidoreductase (phosphorylationg) (EC 1.2.1.41), encoded by smc03777 or (smc03777).
- NAD + H2O + L-Glutamate5-semialdehyde => NADH + 2 H+ + L-Glutamate in the cytosol. L-Glutamate 5-semialdehyde:NAD+ oxidoreductase (EC 1.2.1.88, 1.5.1.12), encoded by smc02181 or (smc02181).
- L-Glutamate + Acetyl-CoA => CoA + H+ + N-Acetyl-L-glutamate in the cytosol. Acetyl-CoA:L-glutamate N-acetyltransferase (EC 2.3.1.1), encoded by smc02450 or (smc02450).
- L-Glutamate5-semialdehyde => H2O + H+ + 1-Pyrroline-5-carboxylate in the cytosol. L-glutamate 5-semialdehyde dehydratase (spontaneous), spontaneous (no gene).
- H2O + L-Arginine => NH3 + Citrulline in the cytosol. L-Arginine iminohydrolase (EC 3.5.3.6), encoded by Annotated_BL225C.CDS.11348 or Annotated_BL225C.CDS.12108.
- H+ + L-Arginine => CO2 + Agmatine in the cytosol. L-Arginine carboxy-lyase (EC 4.1.1.19), encoded by (Annotated_BL225C.CDS.11341 or smc02983) or (smc02983).
- H2O + Agmatine => Putrescine + Urea in the cytosol. Agmatine amidinohydrolase (EC 3.5.3.11), encoded by (smc01967 or smc01802) or ((smc01967 or smc01802)).
- NADP + H2O + 4-Aminobutanal => NADPH + 2 H+ + GABA in the cytosol. 4-Aminobutyraldehyde:NAD+ oxidoreductase (EC 1.2.1.3), encoded by (Annotated_BL225C.CDS.11514 or Annotated_BL225C.CDS.11056) or ((Annotated_BL225C.CDS.4108 or Annotated_BL225C.CDS.4109)).
- NAD + H2O + 4-Aminobutanal => NADH + 2 H+ + GABA in the cytosol. 4-aminobutanal:NAD+ 1-oxidoreductase (EC 1.2.1.-, 1.2.1.19, 1.2.1.3), encoded by (smc01656 or (Annotated_BL225C.CDS.11514 or Annotated_BL225C.CDS.11056)) or ((smc01656) or ((Annotated_BL225C.CDS.4108 or Annotated_BL225C.CDS.4109))).
- FAD + trans-4-Hydroxy-L-proline <=> FADH2 + 3-Hydroxy-L-1-pyrroline-5-carboxylate in the cytosol. trans-4-Hydroxy-L-proline:NAD+ oxidoreductase (EC 1.5.-.-), encoded by smc02181 or (smc02181).
- trans-4-Hydroxy-L-proline <=> cis-4-Hydroxy-D-proline in the cytosol. trans-4-Hydroxy-L-proline 2-epimerase (EC 5.1.1.8), encoded by Annotated_BL225C.CDS.13113.
- O2 + cis-4-Hydroxy-D-proline <=> H2O2 + 1-Pyrroline-4-hydroxy-2-carboxylate in the cytosol. cis-4-Hydroxy-D-proline:oxygen oxidoreductase (deaminating) (EC 1.4.3.3), encoded by Annotated_BL225C.CDS.13114.
- H2O + H+ + 1-Pyrroline-4-hydroxy-2-carboxylate => NH3 + 2,5-Dioxopentanoate in the cytosol. 1-Pyrroline-4-hydroxy-2-carboxylate aminohydrolase (decyclizing) (EC 3.5.4.22), encoded by Annotated_BL225C.CDS.13122.

Subsystem: Arginine and proline metabolism